Lactobacillus ruminis strain WC1T17 (Tjmoutinho/Lactobacillus): Folate biosynthesis
Organism: Ligilactobacillus ruminis
4 reactions and 2 genes.
The model file names no subsystems; reactions are grouped by the subsystem or pathway that their identifiers have in BiGG, VMH, KEGG or MetaCyc, so a group may be only a fragment of its pathway.

1. 5,6,7,8-tetrahydrobiopterin:NAD+ oxidoreductase (rxn01313_c), EC 1.5.1.34, 1.6.99.7
   NADH + H+ + Dihydrobiopterin ⇌ NAD + Tetrahydrobiopterin  (cytosol)
   Genes: 1623_._13_._peg_._312

2. 5,6,7,8-tetrahydrobiopterin:NADP+ oxidoreductase (rxn01314_c), EC 1.5.1.34
   NADPH + H+ + Dihydrobiopterin ⇌ NADP + Tetrahydrobiopterin  (cytosol)
   Genes: 1623_._13_._peg_._312

3. 7,8-dihydropteroate:L-glutamate ligase (ADP-forming) (rxn01603_c), EC 6.3.2.12, 6.3.2.17
   ATP + L-Glutamate + Dihydropteroate → ADP + Phosphate + H+ + Dihydrofolate  (cytosol)
   Genes: 1623_._13_._peg_._1122 and 1623_._13_._peg_._1122

4. Tetrahydrofolate:L-glutamate gamma-ligase (ADP-forming) (rxn00689_c), EC 6.3.2.17
   ATP + L-Glutamate + Tetrahydrofolate → ADP + Phosphate + H+ + THF-L-glutamate  (cytosol)
   Genes: 1623_._13_._peg_._1122 and 1623_._13_._peg_._1122